A KEGG organism pathway
Organism: Streptococcus suis SS12 (serotype 1/2) (Prokaryotes > Bacteria > Bacilli > Streptococcus)
The steps and any description are KEGG's general ones. This genome's genes are matched to them by orthology.

[Reactions]
* 1-Hydroxymethylnaphthalene => 1-Naphthaldehyde. 1-Hydroxymethylnaphthalene + NAD+ <=> 1-Naphthaldehyde + NADH + H+ (R06917, EC 1.1.1.1). Catalysed by acetaldehyde dehydrogenase / alcohol dehydrogenase: SSU12_0265; alcohol dehydrogenase, propanol-preferring: adhA (SSU12_0263).
* (2-Naphthyl)methanol => 2-Naphthaldehyde. (2-Naphthyl)methanol + NAD+ <=> 2-Naphthaldehyde + NADH + H+ (R06927, EC 1.1.1.1). Catalysed by acetaldehyde dehydrogenase / alcohol dehydrogenase: SSU12_0265; alcohol dehydrogenase, propanol-preferring: adhA.

This pathway is Naphthalene degradation - Streptococcus suis SS12 (serotype 1/2).
KEGG pathway suo00626
Class: Metabolism > Xenobiotics biodegradation and metabolism
